# Carbon fixation pathways in prokaryotes - Mesomycoplasma hyorhinis GDL-1
KEGG pathway mhh00720
Organism: Mesomycoplasma hyorhinis GDL-1 (Prokaryotes > Bacteria > Mycoplasmatota > Mesomycoplasma)
Derived from the reference map by orthology, which does not show that the pathway is active here.
Class: Metabolism > Energy metabolism

Phosphate acetyltransferase-acetate kinase pathway, acetyl-CoA => acetate (module M00579, complete in this genome)
Step 1: Acetyl-CoA <=> Acetyl phosphate. Acetyl-CoA + Orthophosphate <=> CoA + Acetyl phosphate (R00230, EC 2.3.1.8). Catalysed by phosphate acetyltransferase: pta (MYM_0281).
Step 2: Acetyl phosphate <=> Acetate. ATP + Acetate <=> ADP + Acetyl phosphate (R00315, EC 2.7.2.1). Catalysed by acetate kinase: ackA (MYM_0280).

Modules complete in this genome
* Phosphate acetyltransferase-acetate kinase pathway, acetyl-CoA => acetate (M00579)
